# Metabolic pathways - Burkholderia sp. YI23 (part 5 of 10)
KEGG pathway byi01100
Organism: Burkholderia sp. YI23 (Prokaryotes > Bacteria > Betaproteobacteria > Burkholderia)
Projected from a reference pathway through KEGG orthologs, so not all of it need apply to this organism.

Cobalamin biosynthesis, aerobic, uroporphyrinogen III => precorrin 2 => cobyrinate a,c-diamide (module M00925, partly present):
11. Hydrogenobyrinate a,c diamide <=> Cob(II)yrinate a,c diamide. Hydrogenobyrinate a,c diamide + Cobalt ion + ATP + H2O <=> Cob(II)yrinate a,c diamide + Orthophosphate + ADP + H+ (R05227, EC 6.6.1.2). Catalysed by cobaltochelatase CobN: BYI23_B004070; cobaltochelatase CobS: BYI23_C010390, BYI23_E003530; cobaltochelatase CobT: BYI23_C010380, BYI23_E003520.

Riboflavin biosynthesis, plants and bacteria, GTP => riboflavin/FMN/FAD (module M00125, partly present):
1. GTP <=> 2,5-Diamino-6-(5-phospho-D-ribosylamino)pyrimidin-4(3H)-one. GTP + 4 H2O <=> Formate + 2,5-Diamino-6-(5-phospho-D-ribosylamino)pyrimidin-4(3H)-one + 2 Orthophosphate (R00425, EC 3.5.4.25). Catalysed by GTP cyclohydrolase II: BYI23_B003210; 3,4-dihydroxy 2-butanone 4-phosphate synthase / GTP cyclohydrolase II: BYI23_A007090.
2. 2,5-Diamino-6-(5-phospho-D-ribosylamino)pyrimidin-4(3H)-one <=> 5-Amino-6-(5'-phosphoribosylamino)uracil. 2,5-Diamino-6-(5-phospho-D-ribosylamino)pyrimidin-4(3H)-one + H2O <=> 5-Amino-6-(5'-phosphoribosylamino)uracil + Ammonia (R03459, EC 3.5.4.26). Catalysed by diaminohydroxyphosphoribosylaminopyrimidine deaminase / 5-amino-6-(5-phosphoribosylamino)uracil reductase: BYI23_A007130.
3. 5-Amino-6-(5'-phosphoribosylamino)uracil <=> 5-Amino-6-(5'-phospho-D-ribitylamino)uracil. 5-Amino-6-(5'-phospho-D-ribitylamino)uracil + NADP+ <=> 5-Amino-6-(5'-phosphoribosylamino)uracil + NADPH + H+ (R03458, EC 1.1.1.193). Catalysed by diaminohydroxyphosphoribosylaminopyrimidine deaminase / 5-amino-6-(5-phosphoribosylamino)uracil reductase: BYI23_A007130.
4. 5-Amino-6-(5'-phospho-D-ribitylamino)uracil <=> 5-Amino-6-(1-D-ribitylamino)uracil. 5-Amino-6-(5'-phospho-D-ribitylamino)uracil + H2O <=> 5-Amino-6-(1-D-ribitylamino)uracil + Orthophosphate (R07280, EC 3.1.3.104). Catalysed by FMN hydrolase / 5-amino-6-(5-phospho-D-ribitylamino)uracil phosphatase: BYI23_C003930.
5. New starting compound: D-Ribulose 5-phosphate <=> L-3,4-Dihydroxybutan-2-one 4-phosphate. D-Ribulose 5-phosphate <=> L-3,4-Dihydroxybutan-2-one 4-phosphate + Formate (R07281, EC 4.1.99.12). Catalysed by 3,4-dihydroxy 2-butanone 4-phosphate synthase: BYI23_A004090; 3,4-dihydroxy 2-butanone 4-phosphate synthase / GTP cyclohydrolase II: BYI23_A007090.
6. 5-Amino-6-(1-D-ribitylamino)uracil + L-3,4-Dihydroxybutan-2-one 4-phosphate <=> 6,7-Dimethyl-8-(D-ribityl)lumazine. 5-Amino-6-(1-D-ribitylamino)uracil + L-3,4-Dihydroxybutan-2-one 4-phosphate <=> 6,7-Dimethyl-8-(D-ribityl)lumazine + 2 H2O + Orthophosphate (R04457, EC 2.5.1.78). Catalysed by 6,7-dimethyl-8-ribityllumazine synthase: BYI23_A007080.
7. 6,7-Dimethyl-8-(D-ribityl)lumazine <=> Riboflavin. 2 6,7-Dimethyl-8-(D-ribityl)lumazine <=> Riboflavin + 5-Amino-6-(1-D-ribitylamino)uracil (R00066, EC 2.5.1.9). Catalysed by riboflavin synthase: BYI23_A007120.
8. Riboflavin <=> FMN. ATP + Riboflavin <=> ADP + FMN (R00549, EC 2.7.1.26). Catalysed by riboflavin kinase / FMN adenylyltransferase: BYI23_A005440.
9. FMN <=> FAD. ATP + FMN <=> Diphosphate + FAD (R00161, EC 2.7.7.2). Catalysed by riboflavin kinase / FMN adenylyltransferase: BYI23_A005440.

KDO2-lipid A biosynthesis, Raetz pathway, LpxL-LpxM type (module M00060, partly present):
1. UDP-N-acetyl-alpha-D-glucosamine <=> UDP-3-O-(3-hydroxytetradecanoyl)-N-acetylglucosamine. (3R)-3-Hydroxytetradecanoyl-[acyl-carrier protein] + UDP-N-acetyl-alpha-D-glucosamine <=> Acyl-carrier protein + UDP-3-O-(3-hydroxytetradecanoyl)-N-acetylglucosamine (R04567, EC 2.3.1.129). Catalysed by UDP-N-acetylglucosamine acyltransferase: BYI23_A010710.
2. UDP-3-O-(3-hydroxytetradecanoyl)-N-acetylglucosamine <=> UDP-3-O-(3-hydroxytetradecanoyl)-D-glucosamine. UDP-3-O-(3-hydroxytetradecanoyl)-N-acetylglucosamine + H2O <=> UDP-3-O-(3-hydroxytetradecanoyl)-D-glucosamine + Acetate (R04587, EC 3.5.1.108). Catalysed by UDP-3-O-[3-hydroxymyristoyl] N-acetylglucosamine deacetylase: BYI23_A022820.
3. UDP-3-O-(3-hydroxytetradecanoyl)-D-glucosamine <=> UDP-2,3-bis(3-hydroxytetradecanoyl)glucosamine. UDP-3-O-(3-hydroxytetradecanoyl)-D-glucosamine + (3R)-3-Hydroxytetradecanoyl-[acyl-carrier protein] <=> UDP-2,3-bis(3-hydroxytetradecanoyl)glucosamine + Acyl-carrier protein (R04550, EC 2.3.1.191). Catalysed by UDP-3-O-[3-hydroxymyristoyl] glucosamine N-acyltransferase: BYI23_A010690.
4. UDP-2,3-bis(3-hydroxytetradecanoyl)glucosamine <=> Lipid X. UDP-2,3-bis(3-hydroxytetradecanoyl)glucosamine + H2O <=> UMP + Lipid X (R04549, EC 3.6.1.54). Catalysed by UDP-2,3-diacylglucosamine hydrolase: BYI23_A017380.
5. UDP-2,3-bis(3-hydroxytetradecanoyl)glucosamine + Lipid X <=> Lipid A disaccharide. UDP-2,3-bis(3-hydroxytetradecanoyl)glucosamine + Lipid X <=> UDP + Lipid A disaccharide (R04606, EC 2.4.1.182). Catalysed by lipid-A-disaccharide synthase: BYI23_A010720.
6. Lipid A disaccharide <=> 2,3,2'3'-Tetrakis(3-hydroxytetradecanoyl)-D-glucosaminyl-1,6-beta-D-glucosamine 1,4'-bisphosphate. ATP + Lipid A disaccharide <=> ADP + 2,3,2'3'-Tetrakis(3-hydroxytetradecanoyl)-D-glucosaminyl-1,6-beta-D-glucosamine 1,4'-bisphosphate (R04657, EC 2.7.1.130). Catalysed by tetraacyldisaccharide 4'-kinase: BYI23_A021240.
7. 2,3,2'3'-Tetrakis(3-hydroxytetradecanoyl)-D-glucosaminyl-1,6-beta-D-glucosamine 1,4'-bisphosphate <=> 3-Deoxy-D-manno-octulosonyl-lipid IV(A). 2,3,2'3'-Tetrakis(3-hydroxytetradecanoyl)-D-glucosaminyl-1,6-beta-D-glucosamine 1,4'-bisphosphate + CMP-3-deoxy-D-manno-octulosonate <=> 3-Deoxy-D-manno-octulosonyl-lipid IV(A) + CMP (R04658, EC 2.4.99.12). Catalysed by 3-deoxy-D-manno-octulosonic-acid transferase: BYI23_A020320.
8. 3-Deoxy-D-manno-octulosonyl-lipid IV(A) <=> KDO2-lipid IVA. 3-Deoxy-D-manno-octulosonyl-lipid IV(A) + CMP-3-deoxy-D-manno-octulosonate <=> KDO2-lipid IVA + CMP (R05074, EC 2.4.99.13). Catalysed by 3-deoxy-D-manno-octulosonic-acid transferase: BYI23_A020320.
9. KDO2-lipid IVA <=> Lauroyl-KDO2-lipid IV(A). Dodecanoyl-[acyl-carrier protein] + KDO2-lipid IVA <=> Lauroyl-KDO2-lipid IV(A) + Acyl-carrier protein (R05146, EC 2.3.1.241). Catalysed by Kdo2-lipid IVA lauroyltransferase/acyltransferase: BYI23_A027180.
10. Lauroyl-KDO2-lipid IV(A) <=> KDO2-lipid A. Reaction R05075. No gene is listed for this step.

Methionine biosynthesis, aspartate => homoserine => methionine (module M00017, partly present):
1. L-Aspartate <=> 4-Phospho-L-aspartate. Reaction R00480 (BYI23_A017300), as in step 1 of module M00016.
2. 4-Phospho-L-aspartate <=> L-Aspartate 4-semialdehyde. Reaction R02291 (BYI23_B011760), as in step 2 of module M00016.
3. L-Aspartate 4-semialdehyde <=> L-Homoserine. Reaction R01773 (BYI23_A011860), as in step 3 of module M00018. Alternatively: Reaction R01775 (BYI23_A011860), as in step 3 of module M00018.
4. L-Homoserine <=> O-Succinyl-L-homoserine. Succinyl-CoA + L-Homoserine <=> CoA + O-Succinyl-L-homoserine (R01777, EC 2.3.1.46). Catalysed by homoserine O-acetyltransferase/O-succinyltransferase: BYI23_A000470, BYI23_C000660.
5. O-Succinyl-L-homoserine <=> L-Cystathionine. Reaction R03260. No gene is listed for this step.
6. From the product of step 3: L-Homoserine <=> O-Phospho-L-homoserine. Reaction R01771 (BYI23_B011260), as in step 4 of module M00018.
7. O-Phospho-L-homoserine <=> L-Cystathionine. Reaction R13363. No gene is listed for this step.
8. L-Cystathionine <=> L-Homocysteine. L-Cystathionine + H2O <=> L-Homocysteine + Ammonia + Pyruvate (R01286, EC 4.4.1.13). Catalysed by cysteine-S-conjugate beta-lyase: BYI23_A015140.
9. L-Homocysteine <=> L-Methionine. 5-Methyltetrahydrofolate + L-Homocysteine <=> Tetrahydrofolate + L-Methionine (R00946, EC 2.1.1.13). Catalysed by 5-methyltetrahydrofolate--homocysteine methyltransferase: BYI23_A001330, BYI23_A001360. Alternatively: 5-Methyltetrahydropteroyltri-L-glutamate + L-Homocysteine <=> Tetrahydropteroyltri-L-glutamate + L-Methionine (R04405, EC 2.1.1.14). Catalysed by 5-methyltetrahydropteroyltriglutamate--homocysteine methyltransferase: BYI23_C009960.

Reductive citrate cycle (Arnon-Buchanan cycle) (module M00173, partly present):
1. Acetyl-CoA <=> Pyruvate. Reaction R01196 or R10866. No gene is listed for this step.
2. Pyruvate <=> Phosphoenolpyruvate. ATP + Pyruvate + H2O <=> AMP + Phosphoenolpyruvate + Orthophosphate (R00199, EC 2.7.9.2). Catalysed by pyruvate, water dikinase: BYI23_A010760.
3. Phosphoenolpyruvate <=> Oxaloacetate. Orthophosphate + Oxaloacetate <=> H2O + Phosphoenolpyruvate + CO2 (R00345, EC 4.1.1.31). Catalysed by phosphoenolpyruvate carboxylase: BYI23_A006280.
4. Oxaloacetate <=> (S)-Malate. Reaction R00342 (BYI23_B011890), as in step 10 of module M00009.
5. (S)-Malate <=> Fumarate. Reaction R01082 (BYI23_A009310, BYI23_A019430, BYI23_B002440), as in step 9 of module M00009.
6. Fumarate <=> Succinate. Reaction R02164 (BYI23_B011850, BYI23_C009820, BYI23_B011840, BYI23_C009810, BYI23_B011870, BYI23_C009840, BYI23_B011860, BYI23_C009830), as in step 8 of module M00009.
7. Succinate <=> Succinyl-CoA. Reaction R00405 (BYI23_A004530, BYI23_B010430, BYI23_A004520, BYI23_B010420), as in step 7 of module M00009.
8. Succinyl-CoA <=> 2-Oxoglutarate. Reaction R01197. No gene is listed for this step.
9. 2-Oxoglutarate <=> Isocitrate. Reaction R00267 (BYI23_A005350, BYI23_B013880), as in step 3 of module M00009.
10. Isocitrate <=> cis-Aconitate. Reaction R01900 (BYI23_B011940, BYI23_C008500), as in step 2 of module M00009.
11. cis-Aconitate <=> Citrate. Reaction R01325 (BYI23_B011940, BYI23_C008500), as in step 2 of module M00009.
12. Citrate <=> (3S)-Citryl-CoA. Reaction R01322. No gene is listed for this step.
13. (3S)-Citryl-CoA <=> Oxaloacetate + Acetyl-CoA. Reaction R00354. No gene is listed for this step.

Pimeloyl-ACP biosynthesis, BioC-BioH pathway, malonyl-ACP => pimeloyl-ACP (module M00572, partly present):
1. Malonyl-[acyl-carrier protein] <=> Malonyl-[acp] methyl ester. S-Adenosyl-L-methionine + Malonyl-[acyl-carrier protein] <=> S-Adenosyl-L-homocysteine + Malonyl-[acp] methyl ester (R09543, EC 2.1.1.197). Catalysed by malonyl-CoA O-methyltransferase: BYI23_A002120.
2. Malonyl-[acp] methyl ester <=> 3-Ketoglutaryl-[acp] methyl ester. Malonyl-[acp] methyl ester + Malonyl-[acyl-carrier protein] <=> 3-Ketoglutaryl-[acp] methyl ester + CO2 + Acyl-carrier protein (R10115, EC 2.3.1.179, 2.3.1.41). Catalysed by 3-oxoacyl-[acyl-carrier-protein] synthase I: BYI23_D001680, BYI23_D004450; 3-oxoacyl-[acyl-carrier-protein] synthase II: BYI23_A019030.
3. 3-Ketoglutaryl-[acp] methyl ester <=> 3-Hydroxyglutaryl-[acp] methyl ester. 3-Ketoglutaryl-[acp] methyl ester + NADPH + H+ <=> 3-Hydroxyglutaryl-[acp] methyl ester + NADP+ (R10116, EC 1.1.1.100). Catalysed by 3-oxoacyl-[acyl-carrier protein] reductase: BYI23_A008390, BYI23_A016070, BYI23_A019050, BYI23_A020170, BYI23_B000210, BYI23_B004890, BYI23_B005890, BYI23_C002750, BYI23_C004680, BYI23_C007490, BYI23_C010110, BYI23_C012080, BYI23_D004540, BYI23_D005750, BYI23_D008610, BYI23_D008690, BYI23_D008770, BYI23_D012620.
4. 3-Hydroxyglutaryl-[acp] methyl ester <=> Enoylglutaryl-[acp] methyl ester. 3-Hydroxyglutaryl-[acp] methyl ester <=> Enoylglutaryl-[acp] methyl ester + H2O (R10117, EC 4.2.1.59). Catalysed by 3-hydroxyacyl-[acyl-carrier-protein] dehydratase: fabZ.
5. Enoylglutaryl-[acp] methyl ester <=> Glutaryl-[acp] methyl ester. Enoylglutaryl-[acp] methyl ester + NADPH + H+ <=> Glutaryl-[acp] methyl ester + NADP+ (R10118, EC 1.3.1.10). Catalysed by enoyl-[acyl-carrier protein] reductase I: BYI23_A017160, BYI23_D002740.
6. Glutaryl-[acp] methyl ester <=> 3-Ketopimeloyl-[acp] methyl ester. Glutaryl-[acp] methyl ester + Malonyl-[acyl-carrier protein] <=> 3-Ketopimeloyl-[acp] methyl ester + CO2 + Acyl-carrier protein (R10119, EC 2.3.1.179, 2.3.1.41). Catalysed by 3-oxoacyl-[acyl-carrier-protein] synthase I: BYI23_D001680, BYI23_D004450; 3-oxoacyl-[acyl-carrier-protein] synthase II: BYI23_A019030.
7. 3-Ketopimeloyl-[acp] methyl ester <=> 3-Hydroxypimeloyl-[acp] methyl ester. 3-Ketopimeloyl-[acp] methyl ester + NADPH + H+ <=> 3-Hydroxypimeloyl-[acp] methyl ester + NADP+ (R10120, EC 1.1.1.100). Catalysed by 3-oxoacyl-[acyl-carrier protein] reductase: BYI23_A008390, BYI23_A016070, BYI23_A019050, BYI23_A020170, BYI23_B000210, BYI23_B004890, BYI23_B005890, BYI23_C002750, BYI23_C004680, BYI23_C007490, BYI23_C010110, BYI23_C012080, BYI23_D004540, BYI23_D005750, BYI23_D008610, BYI23_D008690, BYI23_D008770, BYI23_D012620.
8. 3-Hydroxypimeloyl-[acp] methyl ester <=> Enoylpimeloyl-[acp] methyl ester. 3-Hydroxypimeloyl-[acp] methyl ester <=> Enoylpimeloyl-[acp] methyl ester + H2O (R10121, EC 4.2.1.59). Catalysed by 3-hydroxyacyl-[acyl-carrier-protein] dehydratase: fabZ.
9. Enoylpimeloyl-[acp] methyl ester <=> Pimeloyl-[acyl-carrier protein] methyl ester. Enoylpimeloyl-[acp] methyl ester + NADPH + H+ <=> Pimeloyl-[acyl-carrier protein] methyl ester + NADP+ (R10122, EC 1.3.1.10). Catalysed by enoyl-[acyl-carrier protein] reductase I: BYI23_A017160, BYI23_D002740.
10. Pimeloyl-[acyl-carrier protein] methyl ester <=> Pimeloyl-[acyl-carrier protein]. Reaction R09725. No gene is listed for this step.

C5 isoprenoid biosynthesis, non-mevalonate pathway (module M00096, partly present):
1. D-Glyceraldehyde 3-phosphate + Pyruvate <=> 1-Deoxy-D-xylulose 5-phosphate. Pyruvate + D-Glyceraldehyde 3-phosphate <=> 1-Deoxy-D-xylulose 5-phosphate + CO2 (R05636, EC 2.2.1.7). Catalysed by 1-deoxy-D-xylulose-5-phosphate synthase: BYI23_B011150.
2. 1-Deoxy-D-xylulose 5-phosphate <=> 2-C-Methyl-D-erythritol 4-phosphate. 2-C-Methyl-D-erythritol 4-phosphate + NADP+ <=> 1-Deoxy-D-xylulose 5-phosphate + NADPH + H+ (R05688, EC 1.1.1.267). Catalysed by 1-deoxy-D-xylulose-5-phosphate reductoisomerase: BYI23_A010650.
3. 2-C-Methyl-D-erythritol 4-phosphate <=> 4-(Cytidine 5'-diphospho)-2-C-methyl-D-erythritol. 2-C-Methyl-D-erythritol 4-phosphate + CTP <=> 4-(Cytidine 5'-diphospho)-2-C-methyl-D-erythritol + Diphosphate (R05633, EC 2.7.7.60). Catalysed by 2-C-methyl-D-erythritol 4-phosphate cytidylyltransferase: BYI23_A011990.
4. 4-(Cytidine 5'-diphospho)-2-C-methyl-D-erythritol <=> 2-Phospho-4-(cytidine 5'-diphospho)-2-C-methyl-D-erythritol. 4-(Cytidine 5'-diphospho)-2-C-methyl-D-erythritol + ATP <=> 2-Phospho-4-(cytidine 5'-diphospho)-2-C-methyl-D-erythritol + ADP (R05634, EC 2.7.1.148). Catalysed by 4-diphosphocytidyl-2-C-methyl-D-erythritol kinase: BYI23_A002490.
5. 2-Phospho-4-(cytidine 5'-diphospho)-2-C-methyl-D-erythritol <=> 2-C-Methyl-D-erythritol 2,4-cyclodiphosphate. 2-Phospho-4-(cytidine 5'-diphospho)-2-C-methyl-D-erythritol <=> 2-C-Methyl-D-erythritol 2,4-cyclodiphosphate + CMP (R05637, EC 4.6.1.12). Catalysed by 2-C-methyl-D-erythritol 2,4-cyclodiphosphate synthase: BYI23_A012000.
6. 2-C-Methyl-D-erythritol 2,4-cyclodiphosphate <=> 1-Hydroxy-2-methyl-2-butenyl 4-diphosphate. 2-C-Methyl-D-erythritol 2,4-cyclodiphosphate + 2 Reduced ferredoxin <=> 1-Hydroxy-2-methyl-2-butenyl 4-diphosphate + H2O + 2 Oxidized ferredoxin (R08689, EC 1.17.7.1). Catalysed by (E)-4-hydroxy-3-methylbut-2-enyl-diphosphate synthase: BYI23_A015460. Alternatively: 1-Hydroxy-2-methyl-2-butenyl 4-diphosphate + H2O + Oxidized flavodoxin <=> 2-C-Methyl-D-erythritol 2,4-cyclodiphosphate + Reduced flavodoxin (R10859, EC 1.17.7.3). Catalysed by (E)-4-hydroxy-3-methylbut-2-enyl-diphosphate synthase: BYI23_A015460.
7. 1-Hydroxy-2-methyl-2-butenyl 4-diphosphate <=> Isopentenyl diphosphate. 1-Hydroxy-2-methyl-2-butenyl 4-diphosphate + 2 Reduced ferredoxin + 2 H+ <=> Isopentenyl diphosphate + 2 Oxidized ferredoxin + H2O (R05884, EC 1.17.7.4). Catalysed by 4-hydroxy-3-methylbut-2-en-1-yl diphosphate reductase: BYI23_A005560, BYI23_B013850.
8. Isopentenyl diphosphate <=> Dimethylallyl diphosphate. Reaction R01123. No gene is listed for this step.

De novo pyrimidine biosynthesis, glutamine (+ PRPP) => UMP (module M00051, partly present):
1. L-Glutamine <=> Carbamoyl phosphate. 2 ATP + L-Glutamine + HCO3- + H2O <=> 2 ADP + Orthophosphate + L-Glutamate + Carbamoyl phosphate (R00575, EC 6.3.5.5). Catalysed by carbamoyl-phosphate synthase large subunit: BYI23_A018660; carbamoyl-phosphate synthase small subunit: BYI23_A018670.
2. Carbamoyl phosphate <=> N-Carbamoyl-L-aspartate. Carbamoyl phosphate + L-Aspartate <=> Orthophosphate + N-Carbamoyl-L-aspartate (R01397, EC 2.1.3.2). Catalysed by aspartate carbamoyltransferase catalytic subunit: BYI23_A020920, BYI23_B008930.
3. N-Carbamoyl-L-aspartate <=> (S)-Dihydroorotate. (S)-Dihydroorotate + H2O <=> N-Carbamoyl-L-aspartate (R01993, EC 3.5.2.3). Catalysed by dihydroorotase: BYI23_A003240, BYI23_A020910, BYI23_C001510, BYI23_C001780.
4. (S)-Dihydroorotate <=> Orotate. (S)-Dihydroorotate + Quinone <=> Orotate + Hydroquinone (R01868, EC 1.3.5.2). Catalysed by dihydroorotate dehydrogenase: BYI23_A015890. Alternatively: (S)-Dihydroorotate + NAD+ <=> Orotate + H+ + NADH (R01869, EC 1.3.1.14). Catalysed by dihydroorotate dehydrogenase electron transfer subunit: BYI23_C001810, BYI23_D012320; dihydroorotate dehydrogenase (NAD+) catalytic subunit: BYI23_C001800, BYI23_D012310.
5. Orotate + 5-Phospho-alpha-D-ribose 1-diphosphate <=> Orotidine 5'-phosphate. Orotidine 5'-phosphate + Diphosphate <=> Orotate + 5-Phospho-alpha-D-ribose 1-diphosphate (R01870, EC 2.4.2.10). Catalysed by orotate phosphoribosyltransferase: BYI23_A024790, BYI23_C001760.
6. Orotidine 5'-phosphate <=> UMP. Orotidine 5'-phosphate <=> UMP + CO2 (R00965, EC 4.1.1.23). Catalysed by orotidine-5'-phosphate decarboxylase: BYI23_A022220.

Methionine salvage pathway (module M00034, partly present):
1. L-Methionine <=> S-Adenosyl-L-methionine. Orthophosphate + Diphosphate + S-Adenosyl-L-methionine <=> ATP + L-Methionine + H2O (R00177, EC 2.5.1.6). Catalysed by S-adenosylmethionine synthetase: BYI23_A027190.
2. S-Adenosyl-L-methionine <=> S-Adenosylmethioninamine. Reaction R00178. No gene is listed for this step.
3. S-Adenosylmethioninamine <=> 5'-Methylthioadenosine. S-Adenosylmethioninamine + Putrescine <=> 5'-Methylthioadenosine + Spermidine (R01920, EC 2.5.1.16). Catalysed by spermidine synthase: BYI23_E001570.
4. 5'-Methylthioadenosine <=> 5-Methylthio-D-ribose. 5'-Methylthioadenosine + H2O <=> Adenine + 5-Methylthio-D-ribose (R01401, EC 3.2.2.9). Catalysed by adenosylhomocysteine nucleosidase: BYI23_A018110.
5. 5-Methylthio-D-ribose <=> S-Methyl-5-thio-D-ribose 1-phosphate. ATP + 5-Methylthio-D-ribose <=> ADP + S-Methyl-5-thio-D-ribose 1-phosphate (R04143, EC 2.7.1.100). Catalysed by 5-methylthioribose kinase: BYI23_C002640.
Alternative to steps 4-5: 5'-Methylthioadenosine <=> S-Methyl-5-thio-D-ribose 1-phosphate. 5'-Methylthioadenosine + Orthophosphate <=> Adenine + S-Methyl-5-thio-D-ribose 1-phosphate (R01402, EC 2.4.2.28). Catalysed by purine-nucleoside/S-methyl-5'-thioadenosine phosphorylase / adenosine deaminase: BYI23_A015260.
6. S-Methyl-5-thio-D-ribose 1-phosphate <=> S-Methyl-5-thio-D-ribulose 1-phosphate (R04420, EC 5.3.1.23). Catalysed by methylthioribose-1-phosphate isomerase: BYI23_C002650.
7. S-Methyl-5-thio-D-ribulose 1-phosphate <=> 2,3-Diketo-5-methylthiopentyl-1-phosphate. Reaction R07392. No gene is listed for this step.
8. 2,3-Diketo-5-methylthiopentyl-1-phosphate <=> 2-Hydroxy-3-keto-5-methylthiopentenyl-1-phosphate. Reaction R07393. No gene is listed for this step.
9. 2-Hydroxy-3-keto-5-methylthiopentenyl-1-phosphate <=> 1,2-Dihydroxy-5-(methylthio)pent-1-en-3-one. Reaction R07394. No gene is listed for this step.
10. 1,2-Dihydroxy-5-(methylthio)pent-1-en-3-one <=> 4-Methylthio-2-oxobutanoic acid. Reaction R07364. No gene is listed for this step.
11. 4-Methylthio-2-oxobutanoic acid <=> L-Methionine. 4-Methylthio-2-oxobutanoic acid + L-Glutamate <=> L-Methionine + 2-Oxoglutarate (R07396, EC 2.6.1.57). Catalysed by aromatic-amino-acid transaminase: BYI23_A009130, BYI23_D002020, BYI23_D013220.

Phenylacetate degradation, phenylaxetate => acetyl-CoA/succinyl-CoA (module M00878, partly present):
1. Phenylacetic acid <=> Phenylacetyl-CoA. ATP + Phenylacetic acid + CoA <=> AMP + Diphosphate + Phenylacetyl-CoA (R02539, EC 6.2.1.30). Catalysed by phenylacetate-CoA ligase: BYI23_A014480, BYI23_A023080, BYI23_C011440.
2. Phenylacetyl-CoA <=> 2-(1,2-Epoxy-1,2-dihydrophenyl)acetyl-CoA. Phenylacetyl-CoA + Oxygen + NADPH + H+ <=> 2-(1,2-Epoxy-1,2-dihydrophenyl)acetyl-CoA + H2O + NADP+ (R09838, EC 1.14.13.149). Catalysed by ring-1,2-phenylacetyl-CoA epoxidase subunit PaaA: paaA (BYI23_A014550), paaA (BYI23_A024660); ring-1,2-phenylacetyl-CoA epoxidase subunit PaaB: paaB (BYI23_A014540), paaB (BYI23_A024670); ring-1,2-phenylacetyl-CoA epoxidase subunit PaaC: paaI (BYI23_A014530), paaI (BYI23_A024680); ring-1,2-phenylacetyl-CoA epoxidase subunit PaaD: paaJ (BYI23_A014520), paaJ (BYI23_A024690); ring-1,2-phenylacetyl-CoA epoxidase subunit PaaE: paaK (BYI23_A014510), paaK (BYI23_A024700).
3. 2-(1,2-Epoxy-1,2-dihydrophenyl)acetyl-CoA <=> 2-Oxepin-2(3H)-ylideneacetyl-CoA (R09837, EC 5.3.3.18). Catalysed by 2-(1,2-epoxy-1,2-dihydrophenyl)acetyl-CoA isomerase: BYI23_A023060, BYI23_C008080, BYI23_D008630.
4. 2-Oxepin-2(3H)-ylideneacetyl-CoA <=> 3-Oxo-5,6-dehydrosuberyl-CoA semialdehyde. Reaction R09836. No gene is listed for this step.
5. 3-Oxo-5,6-dehydrosuberyl-CoA semialdehyde <=> 3-Oxo-5,6-dehydrosuberyl-CoA. Reaction R09820. No gene is listed for this step.
6. 3-Oxo-5,6-dehydrosuberyl-CoA <=> 5-Carboxy-2-pentenoyl-CoA. 3-Oxo-5,6-dehydrosuberyl-CoA + CoA <=> 5-Carboxy-2-pentenoyl-CoA + Acetyl-CoA (R09839, EC 2.3.1.223). Catalysed by 2-(1,2-epoxy-1,2-dihydrophenyl)acetyl-CoA isomerase: BYI23_A023060, BYI23_C008080, BYI23_D008630.
7. 5-Carboxy-2-pentenoyl-CoA <=> (3S)-3-Hydroxyadipyl-CoA. 5-Carboxy-2-pentenoyl-CoA + H2O <=> (3S)-3-Hydroxyadipyl-CoA (R06942, EC 4.2.1.17). Catalysed by enoyl-CoA hydratase: BYI23_A023040, BYI23_C008090.
8. (3S)-3-Hydroxyadipyl-CoA <=> 3-Oxoadipyl-CoA. (3S)-3-Hydroxyadipyl-CoA + NAD+ <=> 3-Oxoadipyl-CoA + NADH + H+ (R06941, EC 1.1.1.157). Catalysed by 3-hydroxybutyryl-CoA dehydrogenase: BYI23_A014490, BYI23_A016790, BYI23_B010090.
9. 3-Oxoadipyl-CoA <=> Succinyl-CoA. Succinyl-CoA + Acetyl-CoA <=> CoA + 3-Oxoadipyl-CoA (R00829, EC 2.3.1.16). Catalysed by acetyl-CoA acyltransferase: BYI23_A003090.

NAD biosynthesis, tryptophan => quinolinate => NAD (module M00912, partly present):
1. L-Tryptophan <=> L-Formylkynurenine. L-Tryptophan + Oxygen <=> L-Formylkynurenine (R00678, EC 1.13.11.11). Catalysed by tryptophan 2,3-dioxygenase: BYI23_A021590.
2. L-Formylkynurenine <=> L-Kynurenine. L-Formylkynurenine + H2O <=> Formate + L-Kynurenine (R01959, EC 3.5.1.9). Catalysed by arylformamidase: BYI23_A021570.
3. L-Kynurenine <=> 3-Hydroxy-L-kynurenine. Reaction R01960. No gene is listed for this step.
4. 3-Hydroxy-L-kynurenine <=> 3-Hydroxyanthranilate. 3-Hydroxy-L-kynurenine + H2O <=> 3-Hydroxyanthranilate + L-Alanine (R02668, EC 3.7.1.3). Catalysed by kynureninase: BYI23_A021580.
5. 3-Hydroxyanthranilate <=> 2-Amino-3-carboxymuconate semialdehyde. Reaction R02665. No gene is listed for this step.
6. 2-Amino-3-carboxymuconate semialdehyde <=> Quinolinate. Quinolinate + H2O <=> 2-Amino-3-carboxymuconate semialdehyde (R04293). Non-enzymatic.
7. Quinolinate <=> Nicotinate D-ribonucleotide. Reaction R03348 (BYI23_A005500), as in step 3 of module M00115.
8. Nicotinate D-ribonucleotide <=> Deamino-NAD+. Reaction R03005 (BYI23_A008340), as in step 4 of module M00115.
9. Deamino-NAD+ <=> NAD+. Reaction R00189 (BYI23_B003570, BYI23_D013710), as in step 5 of module M00115. Alternatively: Reaction R00257 (BYI23_A020120), as in step 5 of module M00115.

Leucine degradation, leucine => acetoacetate + acetyl-CoA (module M00036, partly present):
1. L-Leucine <=> 4-Methyl-2-oxopentanoate. L-Leucine + 2-Oxoglutarate <=> 4-Methyl-2-oxopentanoate + L-Glutamate (R01090, EC 2.6.1.42). Catalysed by branched-chain amino acid aminotransferase: BYI23_A004650, BYI23_A012800.
2. 4-Methyl-2-oxopentanoate + Enzyme N6-(lipoyl)lysine => [Dihydrolipoyllysine-residue (2-methylpropanoyl)transferase] S-(3-methylbutanoyl)dihydrolipoyllysine. Reaction R07601 then R07602. No gene is listed for this step.
3. [Dihydrolipoyllysine-residue (2-methylpropanoyl)transferase] S-(3-methylbutanoyl)dihydrolipoyllysine <=> 3-Methylbutanoyl-CoA + Enzyme N6-(dihydrolipoyl)lysine. Reaction R04097. No gene is listed for this step.
4. Enzyme N6-(dihydrolipoyl)lysine <=> Enzyme N6-(lipoyl)lysine. Reaction R07618 (BYI23_A009060, BYI23_A016170, BYI23_B007170, BYI23_B014740, BYI23_D010890), as in step 6 of module M00009.
5. From the product of step 3: 3-Methylbutanoyl-CoA <=> 3-Methylcrotonyl-CoA. 3-Methylbutanoyl-CoA + FAD <=> 3-Methylcrotonyl-CoA + FADH2 (R04095, EC 1.3.8.4, 1.3.8.7). Catalysed by acyl-CoA dehydrogenase: BYI23_A016830, BYI23_B008690, BYI23_C005920, BYI23_C007140, BYI23_D000290, BYI23_D004120, BYI23_D006040, BYI23_D006090; isovaleryl-CoA dehydrogenase: BYI23_B009510.
6. 3-Methylcrotonyl-CoA <=> 3-Methylglutaconyl-CoA. ATP + 3-Methylcrotonyl-CoA + HCO3- <=> ADP + Orthophosphate + 3-Methylglutaconyl-CoA (R04138, EC 6.4.1.4). Catalysed by 3-methylcrotonyl-CoA carboxylase alpha subunit: BYI23_B009490; 3-methylcrotonyl-CoA carboxylase beta subunit: BYI23_B009500.
7. 3-Methylglutaconyl-CoA <=> (S)-3-Hydroxy-3-methylglutaryl-CoA. (S)-3-Hydroxy-3-methylglutaryl-CoA <=> 3-Methylglutaconyl-CoA + H2O (R02085, EC 4.2.1.18). Catalysed by methylglutaconyl-CoA hydratase: BYI23_D011530.
8. (S)-3-Hydroxy-3-methylglutaryl-CoA <=> Acetoacetate. (S)-3-Hydroxy-3-methylglutaryl-CoA <=> Acetyl-CoA + Acetoacetate (R01360, EC 4.1.3.4). Catalysed by hydroxymethylglutaryl-CoA lyase: BYI23_A000760, BYI23_A013120, BYI23_B006880, BYI23_D000460, BYI23_D010780, BYI23_D011760.

Thiamine biosynthesis, prokaryotes, AIR (+ DXP/glycine) => TMP/TPP (module M00895, partly present):
1. Sulfur-carrier protein <=> Adenylyl-[sulfur-carrier protein]. Reaction R07459. No gene is listed for this step.
2. Adenylyl-[sulfur-carrier protein] <=> Thiocarboxy-[sulfur-carrier protein]. Reaction R07461. No gene is listed for this step.
3. New starting compound: Glycine <=> Iminoglycine. Glycine + Oxygen <=> Iminoglycine + Hydrogen peroxide (R07463, EC 1.4.3.19). Catalysed by glycine oxidase: BYI23_A023870.
4. 1-Deoxy-D-xylulose 5-phosphate + Iminoglycine + Thiocarboxy-[sulfur-carrier protein] <=> 2-[(2R,5Z)-2-Carboxy-4-methylthiazol-5(2H)-ylidene]ethyl phosphate. 1-Deoxy-D-xylulose 5-phosphate + Iminoglycine + Thiocarboxy-[sulfur-carrier protein] <=> 2-[(2R,5Z)-2-Carboxy-4-methylthiazol-5(2H)-ylidene]ethyl phosphate + Sulfur-carrier protein + 2 H2O (R10247, EC 2.8.1.10). Catalysed by thiazole synthase: BYI23_A023850.
5. 2-[(2R,5Z)-2-Carboxy-4-methylthiazol-5(2H)-ylidene]ethyl phosphate <=> 2-(2-Carboxy-4-methylthiazol-5-yl)ethyl phosphate. Reaction R09977. No gene is listed for this step.
6. New starting compound: Aminoimidazole ribotide <=> 4-Amino-2-methyl-5-(phosphooxymethyl)pyrimidine. Aminoimidazole ribotide + S-Adenosyl-L-methionine <=> 4-Amino-2-methyl-5-(phosphooxymethyl)pyrimidine + 5'-Deoxyadenosine + L-Methionine + Formate + CO (R03472, EC 4.1.99.17). Catalysed by phosphomethylpyrimidine synthase: thiC (BYI23_A008620).
7. 4-Amino-2-methyl-5-(phosphooxymethyl)pyrimidine <=> 4-Amino-5-hydroxymethyl-2-methylpyrimidine diphosphate. Reaction R04509 (BYI23_A010350, BYI23_A020990), as in step 3 of module M00899.
8. 4-Amino-5-hydroxymethyl-2-methylpyrimidine diphosphate + 2-(2-Carboxy-4-methylthiazol-5-yl)ethyl phosphate <=> Thiamin monophosphate. 4-Amino-5-hydroxymethyl-2-methylpyrimidine diphosphate + 2-(2-Carboxy-4-methylthiazol-5-yl)ethyl phosphate <=> Thiamin monophosphate + Diphosphate + CO2 (R10712, EC 2.5.1.3). Catalysed by thiamine-phosphate pyrophosphorylase: thiE.
9. Thiamin monophosphate <=> Thiamin diphosphate. ATP + Thiamin monophosphate <=> ADP + Thiamin diphosphate (R00617, EC 2.7.4.16). Catalysed by thiamine-monophosphate kinase: BYI23_A022180.

Pyridoxal phosphate biosynthesis, erythrose-4P => pyridoxal-P (module M00124, partly present):
1. D-Erythrose 4-phosphate <=> 4-Phospho-D-erythronate. Reaction R01825. No gene is listed for this step.
2. 4-Phospho-D-erythronate <=> 2-Oxo-3-hydroxy-4-phosphobutanoate. Reaction R04210. No gene is listed for this step.
3. 2-Oxo-3-hydroxy-4-phosphobutanoate <=> O-Phospho-4-hydroxy-L-threonine. O-Phospho-4-hydroxy-L-threonine + 2-Oxoglutarate <=> 2-Oxo-3-hydroxy-4-phosphobutanoate + L-Glutamate (R05085, EC 2.6.1.52). Catalysed by phosphoserine aminotransferase: BYI23_A019910.
4. O-Phospho-4-hydroxy-L-threonine <=> 2-Amino-3-oxo-4-phosphonooxybutyrate. O-Phospho-4-hydroxy-L-threonine + NAD+ <=> 2-Amino-3-oxo-4-phosphonooxybutyrate + NADH + H+ (R05681, EC 1.1.1.262). Catalysed by 4-hydroxythreonine-4-phosphate dehydrogenase: BYI23_A021850.
5. 2-Amino-3-oxo-4-phosphonooxybutyrate <=> 3-Amino-2-oxopropyl phosphate. 2-Amino-3-oxo-4-phosphonooxybutyrate <=> 3-Amino-2-oxopropyl phosphate + CO2 (R07406, EC 1.1.1.262). Catalysed by 4-hydroxythreonine-4-phosphate dehydrogenase: BYI23_A021850.
6. 3-Amino-2-oxopropyl phosphate <=> Pyridoxine phosphate. 3-Amino-2-oxopropyl phosphate + 1-Deoxy-D-xylulose 5-phosphate <=> Pyridoxine phosphate + Orthophosphate + 2 H2O (R05838, EC 2.6.99.2). Catalysed by pyridoxine 5-phosphate synthase: pdxJ (BYI23_A018910).
7. Pyridoxine phosphate <=> Pyridoxal phosphate. Pyridoxine phosphate + Oxygen <=> Hydrogen peroxide + Pyridoxal phosphate (R00278, EC 1.4.3.5). Catalysed by pyridoxamine 5'-phosphate oxidase: BYI23_A021510.

Purine degradation, xanthine => urea (module M00546, partly present):
1. Xanthine <=> Urate. Reaction R02103 (BYI23_B009870, BYI23_D009200, BYI23_B009860, BYI23_D009190, BYI23_A006900, BYI23_A021150, BYI23_A006890, BYI23_A021140, BYI23_B009850, BYI23_D009180), as in step 7 of module M00958.
2. Urate <=> 5-Hydroxyisourate. Reaction R02106 or R09514. No gene is listed for this step.
3. 5-Hydroxyisourate <=> 5-Hydroxy-2-oxo-4-ureido-2,5-dihydro-1H-imidazole-5-carboxylate. 5-Hydroxyisourate + H2O <=> 5-Hydroxy-2-oxo-4-ureido-2,5-dihydro-1H-imidazole-5-carboxylate (R06601, EC 3.5.2.17). Catalysed by 5-hydroxyisourate hydrolase: BYI23_A011060, BYI23_B005810, BYI23_B005820.
4. 5-Hydroxy-2-oxo-4-ureido-2,5-dihydro-1H-imidazole-5-carboxylate <=> (S)-Allantoin. 5-Hydroxy-2-oxo-4-ureido-2,5-dihydro-1H-imidazole-5-carboxylate <=> (S)-Allantoin + CO2 (R06604, EC 4.1.1.97). Catalysed by 2-oxo-4-hydroxy-4-carboxy-5-ureidoimidazoline decarboxylase: BYI23_A011010, BYI23_B005850.
5. (S)-Allantoin <=> Allantoate. (S)-Allantoin + H2O <=> Allantoate (R02425, EC 3.5.2.5). Catalysed by allantoinase: BYI23_A011000.
6. Allantoate <=> Urea. Allantoate + H2O <=> (S)-Ureidoglycolate + Urea (R02422, EC 3.5.3.4). Catalysed by allantoicase: BYI23_A011020, BYI23_A022080.

Ascorbate biosynthesis, animals, glucose-1P => ascorbate (module M00129, partly present):
1. D-Glucose 1-phosphate <=> UDP-glucose. Reaction R00289 (BYI23_A018140), as in step 3 of module M00549.
2. UDP-glucose <=> UDP-glucuronate. UDP-glucose + H2O + 2 NAD+ <=> UDP-glucuronate + 2 NADH + 2 H+ (R00286, EC 1.1.1.22). Catalysed by UDPglucose 6-dehydrogenase: BYI23_A019820.
3. UDP-glucuronate <=> beta-D-Glucuronoside. Reaction R01383. No gene is listed for this step.
4. beta-D-Glucuronoside <=> D-Glucuronate. Reaction R01478. No gene is listed for this step.
5. D-Glucuronate <=> L-Gulonate. L-Gulonate + NADP+ <=> D-Glucuronate + NADPH + H+ (R01481, EC 1.1.1.2). Catalysed by alcohol dehydrogenase (NADP+): BYI23_C006170.
6. L-Gulonate <=> L-Gulono-1,4-lactone. L-Gulono-1,4-lactone + H2O <=> L-Gulonate (R02933, EC 3.1.1.17). Catalysed by gluconolactonase: BYI23_B002640, BYI23_C003800, BYI23_C005760, BYI23_C005950, BYI23_C012410, BYI23_D003050.
7. L-Gulono-1,4-lactone => Ascorbate. Reaction R03184 then R00647 or R10053. No gene is listed for this step.

Nicotinate degradation, nicotinate => fumarate (module M00622, partly present):
1. Nicotinate <=> 6-Hydroxynicotinate. Reaction R09473. No gene is listed for this step.
2. 6-Hydroxynicotinate <=> 2,5-Dihydroxypyridine. Reaction R08764. No gene is listed for this step.
3. 2,5-Dihydroxypyridine <=> N-Formylmaleamic acid. 2,5-Dihydroxypyridine + Oxygen <=> N-Formylmaleamic acid (R09125, EC 1.13.11.9). Catalysed by 2,5-dihydroxypyridine 5,6-dioxygenase: BYI23_D006280, BYI23_D011200.
4. N-Formylmaleamic acid <=> Maleamate. N-Formylmaleamic acid + H2O <=> Maleamate + Formate (R09126, EC 3.5.1.106). Catalysed by N-formylmaleamate deformylase: BYI23_D006290, BYI23_D011190.
5. Maleamate <=> Maleic acid. Maleic acid + Ammonia <=> Maleamate + H2O (R03540, EC 3.5.1.107). Catalysed by maleamate amidohydrolase: BYI23_C007350, BYI23_C007830, BYI23_D006270, BYI23_D011210.
